HalomonasProkkamodelV1 (EnuhBlaise/Halomonas-elongata-Genome-Scale-Model): Transport, Outer Membrane
Organism: an organism or community that the file does not name
20 reactions and 4 genes.
The model file names no subsystems; reactions are grouped by the subsystem or pathway that their identifiers have in BiGG, VMH, KEGG or MetaCyc, so a group may be only a fragment of its pathway.

- 3,4-Dihydroxybenzoate [extracellular space] <-> 3,4-Dihydroxybenzoate [periplasm]. 3,4DHBZt2, no gene assigned.
- 3-Methylbutanoic acid [extracellular space] <-> 3-Methylbutanoic acid [periplasm]. 3-methylbutanoic acid transport via diffusion (extracellular to periplasm), encoded by JKPJFFLP_00759.
- 4-Hydroxybenzaldehyde [extracellular space] <-> 4-Hydroxybenzaldehyde [periplasm]. 4-hydroxybenzaldehyde transport via diffusion (extracellular to periplasm), encoded by JKPJFFLP_00759.
- 4-Hydroxybenzoate [extracellular space] <-> 4-Hydroxybenzoate [periplasm]. 4-Hydroxybenzoate transport (extracellular), encoded by JKPJFFLP_00759.
- N-Acetylneuraminate [extracellular space] <-> N-Acetylneuraminate [periplasm]. N-acetylneuraminate transport via diffusion (extracellular to periplasm), no gene assigned.
- Benzoate [extracellular space] <-> Benzoate [periplasm]. Benzoate transport via diffusion (extracellular to periplasm), encoded by JKPJFFLP_00759.
- Catechol [extracellular space] <-> Catechol [periplasm]. Catechol transport via diffusion  extracellular to periplasm, no gene assigned.
- Chromate [extracellular space] <-> Chromate [periplasm]. Cromate transport via diffusion (extracellular to periplasm), encoded by JKPJFFLP_00759.
- Fe-enterobactin [extracellular space] + H+ [periplasm] -> H+ [cytosol] + Fe-enterobactin [periplasm]. Fe-enterobactin transport via ton system (extracellular), no gene assigned.
- Guanine [extracellular space] <-> Guanine [periplasm]. Guanine transport via diffusion (extracellular to periplasm), encoded by JKPJFFLP_00759.
- 4-Hydroxyphenylacetate [extracellular space] <-> 4-Hydroxyphenylacetate [periplasm]. 4-hydroxyphenylacetate transport via diffusion (extracellular to periplasm), no gene assigned.
- L-Cysteate [extracellular space] <-> L-Cysteate [periplasm]. L-cysteate transport via ABC system  (extracellular to periplasm), encoded by JKPJFFLP_00759.
- Maltohexaose [extracellular space] -> Maltohexaose [periplasm]. Maltohexaose transport via diffusion (extracellular to periplasm) irreversible, no gene assigned.
- Oxalate [extracellular space] <-> Oxalate [periplasm]. Oxalate:Formate antiporter (extracellular to periplasm), encoded by JKPJFFLP_00759.
- H+ [periplasm] + Salmochelin-S4-Fe-III [extracellular space] -> H+ [cytosol] + Salmochelin-S4-Fe-III [periplasm]. Salmochelin S4 Fe III transport via ton system extracellular, encoded by JKPJFFLP_04483.
- Toluene [extracellular space] <-> Toluene [periplasm]. Toluene  outer membrane porin transport, encoded by JKPJFFLP_00759.
- Novobiocin [extracellular space] <-> Novobiocin [periplasm]. Novobiocin transport via diffusion (extracellular to periplasm), spontaneous (no gene).
- H+ [periplasm] + Novobiocin [periplasm] -> H+ [cytosol] + Novobiocin [extracellular space]. Novobiocin transport via TolC system, encoded by JKPJFFLP_02147 or JKPJFFLP_02148 or (JKPJFFLP_02147 and JKPJFFLP_02148).
- Rifampin [extracellular space] <-> Rifampin [periplasm]. Rifampin transport via diffusion (extracellular to periplasm), spontaneous (no gene).
- H+ [periplasm] + Rifampin [periplasm] -> H+ [cytosol] + Rifampin [extracellular space]. Rifampin transport via TolC system, encoded by JKPJFFLP_02147 or JKPJFFLP_02148 or (JKPJFFLP_02147 and JKPJFFLP_02148).